Biosynthesis of various plant secondary metabolites - Duncaniella sp. C9
KEGG pathway duq00999
Organism: Duncaniella sp. C9 (Prokaryotes > Bacteria > Bacteroidota > Duncaniella)
Genes are placed on KEGG's reference pathway by orthology. The organism may not use every step.
Only part of this genome's gene assignments is listed here.
Class: Metabolism > Biosynthesis of other secondary metabolites

Reactions:
- cis-beta-D-Glucosyl-2-hydroxycinnamate => cis-2-Hydroxycinnamate. cis-beta-D-Glucosyl-2-hydroxycinnamate + H2O <=> cis-2-Hydroxycinnamate + D-Glucose (R04998, EC 3.2.1.21). Catalysed by beta-glucosidase: E7745_01865, E7745_06325.
